One subsystem of AGORA 1.03 Clostridium sp. 7_2_43FAA, a genome-scale metabolic model of Clostridium sp. 7_2_43FAA: 3 reactions and 4 genes.

1. acetyl-CoA C-acyltransferase (butanoyl-CoA) (r), EC 2.3.1.16, 2.3.1.9
   Acetyl-CoA + Butanoyl-CoA <-> 3-Oxohexanoyl-CoA + CoA  (cytosol)
   Genes: 457396.3.peg.2878

2. Acetyl Coenzyme A Acp Transacylase, EC 2.3.1.-, 2.3.1.179, 2.3.1.180
   acyl carrier protein + Acetyl-CoA <-> Acetyl-ACP + CoA  (cytosol)
   Genes: 457396.3.peg.2341 and 457396.3.peg.2346

3. Malonyl Coenzyme A-Acp Transacylase, EC 2.3.1.-, 2.3.1.0, 2.3.1.39
   acyl carrier protein + Malonyl-CoA <-> CoA + Malonyl-[acyl-carrier protein]  (cytosol)
   Genes: 457396.3.peg.2343

Subsystem: Fatty acid oxidation